W294_S159.asm1 (Gibbons-Lab/2023_cdiff_venturelli): Pantothenate and CoA biosynthesis
Organism: an organism or community that the file does not name
3 reactions and 3 genes.
The model file names no subsystems; reactions are grouped by the subsystem or pathway that their identifiers have in BiGG, VMH, KEGG or MetaCyc, so a group may be only a fragment of its pathway.

reaction | equation | compartment | EC | gene rule | PMID
2DHPFALDL: 2-dehydropantoate formaldehyde-lyase (3-methyl-2-oxobutanoate-forming) | 2-Dehydropantoate <=> 3-Methyl-2-oxobutanoate + Formaldehyde | cytosol | 2.1.2.11, 4.1.2.12 | W294_S159_k141_10_15 | -
ACPPD | H2O + Holo[acp] => Apo[acp] + 2 H+ + Pantetheine 4'-phosphate | cytosol | - | W294_S159_k141_10_46 | -
HACPS | Apo[acp] + Coenzyme A => Holo[acp] + Adenosine 3',5'-bisphosphate | cytosol | - | W294_S159_k141_147_51 | -